One subsystem of iCN718 strain model 470.1311, a genome-scale metabolic model of Acinetobacter baumannii strain 470.1311: 5 reactions and 4 genes.

1. OGDE1
   2 Oxoadipate + Lipoamide C8H15NOS2 → S-Glutaryldihydrolipoamide + CO2  (cytosol)
   Genes: ABAYE0780

2. Glutaryl CoAdihydrolipoamide S succinyltransferase, EC 2.3.1.61
   S-Glutaryldihydrolipoamide + Coenzyme A ⇌ Dihydrolipoamide C8H17NOS2 + Glutaryl-CoA mitochondria  (cytosol)
   Genes: ABAYE0781

3. GCDH
   Glutaryl-CoA mitochondria ⇌ Crotonoyl-CoA + CO2  (cytosol)
   Genes: ABAYE3097

4. ABSD
   L-Lysine + Nicotinamide adenine dinucleotide phosphate - reduced + O2 ⇌ Nicotinamide adenine dinucleotide phosphate + Nhlys  (cytosol)
   Genes: ABAYE1094

5. ALDH_1
   H2O + (S)-Methylmalonate semialdehyde + Nicotinamide adenine dinucleotide ⇌ 2 H+ + Methylmalonate + Nicotinamide adenine dinucleotide - reduced  (cytosol)

Genes: ABAYE0780, ABAYE0781, ABAYE3097, ABAYE1094

Subsystem: Lysine degradation